One subsystem of Xanthomonas_campestris_pv._campestris_str._ATCC_33913_SEED_model (yw595/SEED), a genome-scale metabolic model of Xanthomonas campestris pv. campestris str. ATCC 33913: 12 reactions and 12 genes.
The model file names no subsystems; reactions are grouped by the subsystem or pathway that their identifiers have in BiGG, VMH, KEGG or MetaCyc, so a group may be only a fragment of its pathway.

1. (R)-3-Hydroxytetradecanoly-[acyl-carrier-protein]:UDP-N-acetyl-, EC 2.3.1.129
   UDP-N-acetylglucosamine + HMA => UDP-3-O-(beta-hydroxymyristoyl)-N-acetylglucosamine + ACP  (cytosol)
   Genes: peg.1463

2. UDP-3-O-acetylglucosamine deacetylase, EC 3.5.1.-
   H2O + UDP-3-O-(beta-hydroxymyristoyl)-N-acetylglucosamine <=> Acetate + UDP-3-O-(beta-hydroxymyristoyl)-D-glucosamine  (cytosol)
   Genes: peg.796

3. UDP-3-O-(3-hydroxymyristoyl)glucosamine acyltransferase, EC 2.3.1.-
   UDP-3-O-(beta-hydroxymyristoyl)-D-glucosamine + HMA => H+ + UDP-2,3-bis(3-hydroxytetradecanoyl)glucosamine + ACP  (cytosol)
   Genes: peg.1465

4. UDP-2,3-bis(3-hydroxytetradecanoyl)-beta-D-glucosamine:2,3-bis-(3-, EC 2.4.1.182
   UDP-2,3-bis(3-hydroxytetradecanoyl)glucosamine + Lipid X <=> UDP + Lipid A disaccharide  (cytosol)
   Genes: peg.1462

5. ATP:2,3,2',3'-tetrakis(3-hydroxytetradecanoyl)-D-glucosaminyl-beta-, EC 2.7.1.130
   ATP + Lipid A disaccharide <=> ADP + Lipid IV(A)  (cytosol)
   Genes: peg.2269

6. 3-deoxy-D-manno-octulosonic acid transferase, EC 2.-.-.-
   CMP-KDO + Lipid IV(A) <=> CMP + KDO-lipid IV(A)  (cytosol)
   Genes: peg.3568

7. 3-deoxy-D-manno-octulosonic acid transferase, EC 2.-.-.-
   CMP-KDO + KDO-lipid IV(A) <=> CMP + kdo2-lipid iva  (cytosol)
   Genes: peg.3568

8. Endotoxin Synthesis (lauroyl transferase), EC 2.3.1.-
   kdo2-lipid iva + Dodecanoyl-ACP => Lauroyl-KDO2-lipid IV(A) + ACP  (cytosol)
   Genes: (peg.3999) or (peg.3569)

9. UDP-2,3-bis(3-hydroxytetradecanoyl)glucosamine diphosphatase, EC 3.6.1.-
   H2O + UDP-2,3-bis(3-hydroxytetradecanoyl)glucosamine => UMP + Lipid X  (cytosol)
   Genes: peg.1031

10. 2-Dehydro-3-deoxy-D-octonate-8-phosphate, EC 4.1.2.16
   H2O + Phosphoenolpyruvate + D-Arabinose5-phosphate => Phosphate + H+ + 3-Deoxy-D-manno-octulosonate8-phosphate  (cytosol)
   Genes: peg.1810

11. 3-Deoxy-D-manno-octulosonate-8-phosphate 8-phosphohydrolase, EC 3.1.3.45
   H2O + 3-Deoxy-D-manno-octulosonate8-phosphate => Phosphate + H+ + KDO  (cytosol)
   Genes: peg.2986

12. CTP:3-deoxy-D-manno-octulosonate cytidylyltransferase, EC 2.7.7.38
   CTP + KDO => PPi + CMP-KDO  (cytosol)
   Genes: peg.2268

Genes: peg.1463, peg.1810, peg.3568, peg.2986, peg.796, peg.1462, peg.1031, peg.3999, peg.3569, peg.2269, peg.2268, peg.1465

Subsystem: Lipopolysaccharide biosynthesis